MetaCyc:inosine-5'-phosphate biosynthesis II in an organism or community that the file does not name
Subsystem of Model Exported from COBRA Toolbox (emilpaulitz/PCM), a genome-scale metabolic model of an organism or community that the file does not name. It holds 4 reactions and 3 genes.

1. IMP 1,2-hydrolase (decyclizing), EC 3.5.4.10
   H2O, water + Inosine 5-Monophosphate <=> 5-Formamidoimidazole-4-carboxamide ribotide  (chloroplast)
   Genes: EZV62_004231 or EZV62_027630 or lcl_VAHF01000013.1_prot_TXG48336.1_1597

2. PIMCAR carboxy-lyase, EC 4.1.1.21
   CO2, carbon dioxide + 5-Aminoimidazole ribonucleotide => H+, proton + 5-amino-1-(5-phosphonato-D-ribosyl)imidazolium-4-carboxylate  (chloroplast)

3. SAICAR synthetase, EC 6.3.2.6
   Adenosine 5-triphosphate + Aspartate + 5-amino-1-(5-phosphonato-D-ribosyl)imidazolium-4-carboxylate => Adenosine 5-diphosphate + Orthophosphate + 2 H+, proton + (2S)-2-[5-amino-1-(5-O-phosphonato-beta-D-ribosyl)imidazole-4-carboxamido]succinate  (chloroplast)

4. 1-(5'-phosphoribosyl)-5-amino-4-(N-succinocarboxamide)-imidazole AMP-lyase, EC 4.3.2.2
   (2S)-2-[5-amino-1-(5-O-phosphonato-beta-D-ribosyl)imidazole-4-carboxamido]succinate => Fumarate + 5-amino-1-(5-phospho-D-ribosyl)imidazole-4-carboxamide  (chloroplast)

Genes: EZV62_004231, EZV62_027630, lcl_VAHF01000013.1_prot_TXG48336.1_1597